Membrane Lipid Metabolism in an organism or community that the file does not name
Subsystem of SRR9222439.asm1 (Gibbons-Lab/2021_microbiome_course_data), a genome-scale metabolic model of an organism or community that the file does not name. It holds 39 reactions and 14 genes.
The model file names no subsystems; reactions are grouped by the subsystem or pathway that their identifiers have in BiGG, VMH, KEGG or MetaCyc, so a group may be only a fragment of its pathway.

1. Acyl-CoA dehydrogenase (hexanoyl-CoA) (ACOAD2f), EC 1.3.99.3
   Flavin adenine dinucleotide oxidized + Hexanoyl-CoA (n-C6:0CoA) ⇌ Flavin adenine dinucleotide reduced + Trans-Hex-2-enoyl-CoA  (cytosol)
   Genes: k141_18_58

2. 3-hydroxyacyl-CoA dehydratase (3-hydroxyhexanoyl-CoA) (ECOAH2), EC 4.2.1.17, 4.2.1.74
   (S)-3-Hydroxyhexanoyl-CoA ⇌ H2O + Trans-Hex-2-enoyl-CoA  (cytosol)
   Genes: k141_76_474

3. Acyl-CoA dehydrogenase (octanoyl-CoA) (ACOAD3f), EC 1.3.3.6, 1.3.8.7, 1.3.8.8, 1.3.99.-, 1.3.99.3
   Flavin adenine dinucleotide oxidized + Octanoyl-CoA (n-C8:0CoA) ⇌ Flavin adenine dinucleotide reduced + Trans-Oct-2-enoyl-CoA  (cytosol)
   Genes: k141_18_58

4. 3-hydroxyacyl-CoA dehydratase (3-hydroxyoctanoyl-CoA) (ECOAH3), EC 4.2.1.17, 4.2.1.74
   (S)-3-Hydroxyoctanoyl-CoA ⇌ H2O + Trans-Oct-2-enoyl-CoA  (cytosol)
   Genes: k141_76_474

5. Acyl-CoA dehydrogenase (decanoyl-CoA) (ACOAD4f), EC 1.3.99.3
   Decanoyl-CoA (n-C10:0CoA) + Flavin adenine dinucleotide oxidized ⇌ Trans-Dec-2-enoyl-CoA + Flavin adenine dinucleotide reduced  (cytosol)
   Genes: k141_18_58

6. 3-hydroxyacyl-CoA dehydratase (3-hydroxydecanoyl-CoA) (ECOAH4), EC 4.2.1.17, 4.2.1.74
   (S)-3-Hydroxydecanoyl-CoA ⇌ Trans-Dec-2-enoyl-CoA + H2O  (cytosol)
   Genes: k141_76_474

7. Acyl-CoA dehydrogenase (dodecanoyl-CoA) (ACOAD5f), EC 1.3.3.6, 1.3.8.7, 1.3.8.8, 1.3.99.-, 1.3.99.3
   Dodecanoyl-CoA (n-C12:0CoA) + Flavin adenine dinucleotide oxidized ⇌ Trans-Dodec-2-enoyl-CoA + Flavin adenine dinucleotide reduced  (cytosol)
   Genes: k141_18_58

8. 3-hydroxyacyl-CoA dehydratase (3-hydroxydodecanoyl-CoA) (ECOAH5), EC 4.2.1.17, 4.2.1.74
   (S)-3-Hydroxydodecanoyl-CoA ⇌ Trans-Dodec-2-enoyl-CoA + H2O  (cytosol)
   Genes: k141_76_474

9. Acyl-CoA dehydrogenase (tetradecanoyl-CoA) (ACOAD6f), EC 1.3.3.6, 1.3.8.7, 1.3.8.8, 1.3.8.9, 1.3.99.-, 1.3.99.3
   Flavin adenine dinucleotide oxidized + Tetradecanoyl-CoA (n-C14:0CoA) ⇌ Flavin adenine dinucleotide reduced + Trans-Tetradec-2-enoyl-CoA  (cytosol)
   Genes: k141_18_58

10. 3-cis-2-trans-enoyl-CoA isomerase (CTECOAI6), EC 5.3.3.8
   Tetradecenoyl-CoA (n-C14:1CoA) ⇌ Trans-Tetradec-2-enoyl-CoA  (cytosol)
   Genes: k141_76_474

11. 3-hydroxyacyl-CoA dehydratase (3-hydroxytetradecanoyl-CoA) (ECOAH6), EC 4.2.1.17, 4.2.1.74
   (S)-3-Hydroxytetradecanoyl-CoA ⇌ H2O + Trans-Tetradec-2-enoyl-CoA  (cytosol)
   Genes: k141_76_474

12. Acyl-CoA dehydrogenase (octadecanoyl-CoA) (ACOAD8f)
   Flavin adenine dinucleotide oxidized + Stearoyl-CoA (n-C18:0CoA) ⇌ Flavin adenine dinucleotide reduced + Trans-Octadec-2-enoyl-CoA  (cytosol)
   Genes: k141_18_58

13. 3-cis-2-trans-enoyl-CoA isomerase (CTECOAI8), EC 5.3.3.8
   Octadecenoyl-CoA (n-C18:1CoA) ⇌ Trans-Octadec-2-enoyl-CoA  (cytosol)
   Genes: k141_76_474

14. 3-hydroxyacyl-CoA dehydratase (3-hydroxyoctadecanoyl-CoA) (ECOAH8), EC 4.2.1.134, 4.2.1.17
   (S)-3-Hydroxyoctadecanoyl-CoA ⇌ H2O + Trans-Octadec-2-enoyl-CoA  (cytosol)
   Genes: k141_76_474

15. 3-cis-2-trans-enoyl-CoA isomerase (CTECOAI7), EC 5.3.3.8
   Hexadecenoyl-CoA (n-C16:1CoA) ⇌ Trans-Hexadec-2-enoyl-CoA  (cytosol)
   Genes: k141_76_474

16. Acyl-CoA dehydrogenase (hexadecanoyl-CoA) (ACOAD7f), EC 1.3.3.6, 1.3.8.7, 1.3.8.8, 1.3.8.9, 1.3.99.-, 1.3.99.3
   Flavin adenine dinucleotide oxidized + Palmitoyl-CoA (n-C16:0CoA) ⇌ Flavin adenine dinucleotide reduced + Trans-Hexadec-2-enoyl-CoA  (cytosol)
   Genes: k141_18_58

17. 3-hydroxyacyl-CoA dehydratase (3-hydroxyhexadecanoyl-CoA) (ECOAH7), EC 4.2.1.17, 4.2.1.74
   (S)-3-Hydroxyhexadecanoyl-CoA ⇌ H2O + Trans-Hexadec-2-enoyl-CoA  (cytosol)
   Genes: k141_76_474

18. 3-hydroxyacyl-CoA dehydratase (3-hydroxybutanoyl-CoA) (ECOAH1), EC 4.2.1.150, 4.2.1.17, 4.2.1.55
   (S)-3-Hydroxybutanoyl-CoA ⇌ Crotonoyl-CoA + H2O  (cytosol)
   Genes: k141_76_474

19. Acyl-CoA dehydrogenase (butanoyl-CoA) (ACOAD1fr)
   Crotonoyl-CoA + Flavin adenine dinucleotide reduced → Butanoyl-CoA + Flavin adenine dinucleotide oxidized  (cytosol)
   Genes: k141_18_58 or k141_76_228 or k141_76_229

20. Acetyl-CoA C-acyltransferase (butanoyl-CoA) (r) (ACACT2r), EC 2.3.1.16, 2.3.1.9
   Acetyl-CoA + Butanoyl-CoA ⇌ 3-Oxohexanoyl-CoA + Coenzyme A  (cytosol)
   Genes: k141_76_198

21. 3-hydroxyacyl-CoA dehydrogenase (3-oxohexanoyl-CoA) (HACD2), EC 1.1.1.211, 1.1.1.35
   3-Oxohexanoyl-CoA + H+ + Nicotinamide adenine dinucleotide - reduced ⇌ (S)-3-Hydroxyhexanoyl-CoA + Nicotinamide adenine dinucleotide  (cytosol)

22. Acyl-CoA dehydrogenase (butanoyl-CoA) (ACOAD1f), EC 1.3.3.6, 1.3.8.1, 1.3.8.7, 1.3.99.-, 1.3.99.3
   Butanoyl-CoA + Flavin adenine dinucleotide oxidized → Crotonoyl-CoA + Flavin adenine dinucleotide reduced  (cytosol)
   Genes: k141_18_58

23. 3-hydroxyacyl-CoA dehydrogenase (3-oxooctadecanoyl-CoA) (HACD8i), EC 1.1.1.35
   (S)-3-Hydroxyoctadecanoyl-CoA + Nicotinamide adenine dinucleotide → 3-Oxooctadecanoyl-CoA + H+ + Nicotinamide adenine dinucleotide - reduced  (cytosol)

24. Acetyl-CoA acyltransferase (hexadecanoyl-CoA), (r) (ACACT8r)
   3-Oxooctadecanoyl-CoA + Coenzyme A ⇌ Acetyl-CoA + Palmitoyl-CoA (n-C16:0CoA)  (cytosol)
   Genes: k141_76_198

25. Acetyl-CoA C-acetyltransferase (ACACT1r), EC 2.3.1.9
   2 Acetyl-CoA ⇌ Acetoacetyl-CoA + Coenzyme A  (cytosol)
   Genes: k141_76_198

26. Acetyl-CoA C-acyltransferase (hexanoyl-CoA) (r) (ACACT3r), EC 2.3.1.9
   Acetyl-CoA + Hexanoyl-CoA (n-C6:0CoA) ⇌ 3-Oxooctanoyl-CoA + Coenzyme A  (cytosol)
   Genes: k141_76_198

27. 3-hydroxyacyl-CoA dehydrogenase (3-oxooctanoyl-CoA) (HACD3), EC 1.1.1.211, 1.1.1.35
   3-Oxooctanoyl-CoA + H+ + Nicotinamide adenine dinucleotide - reduced ⇌ (S)-3-Hydroxyoctanoyl-CoA + Nicotinamide adenine dinucleotide  (cytosol)

28. Acetyl-CoA C-acyltransferase (octanoyl-CoA) (r) (ACACT4r), EC 2.3.1.16, 2.3.1.9
   Acetyl-CoA + Octanoyl-CoA (n-C8:0CoA) ⇌ 3-Oxodecanoyl-CoA + Coenzyme A  (cytosol)
   Genes: k141_76_198

29. 3-hydroxyacyl-CoA dehydrogenase (3-oxodecanoyl-CoA) (HACD4), EC 1.1.1.211, 1.1.1.35
   3-Oxodecanoyl-CoA + H+ + Nicotinamide adenine dinucleotide - reduced ⇌ (S)-3-Hydroxydecanoyl-CoA + Nicotinamide adenine dinucleotide  (cytosol)

30. Acetyl-CoA C-acyltransferase (decanoyl-CoA) (r) (ACACT5r), EC 2.3.1.9
   Acetyl-CoA + Decanoyl-CoA (n-C10:0CoA) ⇌ 3-Oxododecanoyl-CoA + Coenzyme A  (cytosol)
   Genes: k141_76_198

31. Acetyl-CoA C-acyltransferase (dodecanoyl-CoA) (r) (ACACT6r), EC 2.3.1.16, 2.3.1.9
   Acetyl-CoA + Dodecanoyl-CoA (n-C12:0CoA) ⇌ 3-Oxotetradecanoyl-CoA + Coenzyme A  (cytosol)
   Genes: k141_76_198

32. 3-hydroxyacyl-CoA dehydrogenase (3-oxotetradecanoyl-CoA) (HACD6), EC 1.1.1.211, 1.1.1.35
   3-Oxotetradecanoyl-CoA + H+ + Nicotinamide adenine dinucleotide - reduced ⇌ (S)-3-Hydroxytetradecanoyl-CoA + Nicotinamide adenine dinucleotide  (cytosol)

33. Acetyl-CoA C-acyltransferase (tetradecanoyl-CoA) (r) (ACACT7r), EC 2.3.1.155, 2.3.1.16, 2.3.1.9
   Acetyl-CoA + Tetradecanoyl-CoA (n-C14:0CoA) ⇌ 3-Oxohexadecanoyl-CoA + Coenzyme A  (cytosol)
   Genes: k141_76_198

34. 3-hydroxyacyl-CoA dehydrogenase (3-oxohexadecanoyl-CoA) (HACD7), EC 1.1.1.211, 1.1.1.35
   3-Oxohexadecanoyl-CoA + H+ + Nicotinamide adenine dinucleotide - reduced ⇌ (S)-3-Hydroxyhexadecanoyl-CoA + Nicotinamide adenine dinucleotide  (cytosol)

35. Acetyl-CoA carboxylase (ACCOAC), EC 6.4.1.2
   Acetyl-CoA + ATP + Bicarbonate → ADP + H+ + Malonyl CoA + Phosphate  (cytosol)
   Genes: k141_11_1 or k141_21_2 or k141_67_101 or (k141_11_1 and k141_67_101) or (k141_21_2 and k141_67_101) or (k141_38_2 and k141_56_32) or (k141_56_32 and k141_56_342 and k141_67_101)

36. Malonyl-CoA-ACP transacylase (MCOATA), EC 2.3.1.-, 2.3.1.0, 2.3.1.39, 2.3.1.85, 2.3.1.86
   Acyl carrier protein + Malonyl CoA ⇌ Coenzyme A + Malonyl-[acyl-carrier protein]  (cytosol)
   Genes: k141_72_40 or k141_76_122 or (k141_76_122 and k141_76_124)

37. Acetyl-CoA C-acyltransferase (3-oxovaleryl-CoA) (VCACT)
   Acetyl-CoA + Propanoyl-CoA ⇌ 3-Ocopentanoyl-CoA + Coenzyme A  (cytosol)
   Genes: k141_76_198

38. 3-hydroxyacyl-CoA dehydrogenase (3-hydroxyacyl-CoA dehydrogenase (3-oxovaleryl-CoA)) (HVCD)
   3-Ocopentanoyl-CoA + H+ + Nicotinamide adenine dinucleotide - reduced ⇌ 3-Hydroxypentoyl-CoA + Nicotinamide adenine dinucleotide  (cytosol)

39. 3-hydroxyacyl-CoA dehydratase (3-hydroxypentanoyl-CoA) (VECOAH)
   3-Hydroxypentoyl-CoA ⇌ H2O + Pent-2-enoyl-CoA  (cytosol)
   Genes: k141_76_474

Genes: k141_76_198, k141_11_1, k141_21_2, k141_67_101, k141_38_2, k141_56_32, k141_56_342, k141_18_58, k141_76_228, k141_76_229, k141_76_474, k141_72_40, k141_76_122, k141_76_124